# Carbon metabolism - Brevibacillus choshinensis
KEGG pathway bchs01200
Organism: Brevibacillus choshinensis (Prokaryotes > Bacteria > Bacilli > Brevibacillus)
Derived from the reference map by orthology, which does not show that the pathway is active here.
Only part of this genome's gene assignments is listed here.
Class: Pathway map

Carbon metabolism is the most basic aspect of life. This map presents an overall view of central carbon metabolism, where the number of carbons is shown for each compound denoted by a circle, excluding a cofactor (CoA, CoM, THF, or THMPT) that is replaced by an asterisk. The map contains carbon utilization pathways of glycolysis (map00010), pentose phosphate pathway (map00030), and citrate cycle (map00020), and six known carbon fixation pathways (map00710 and map00720) as well as some pathways of methane metabolism (map00680). The six carbon fixation pathways are: (1) reductive pentose phosphate cycle (Calvin cycle) in plants and cyanobacteria that perform oxygenic photosynthesis, (2) reductive citrate cycle in photosynthetic green sulfur bacteria and some chemolithoautotrophs, (3) 3-hydroxypropionate bi-cycle in photosynthetic green nonsulfur bacteria, two variants of 4-hydroxybutyrate pathways in Crenarchaeota called (4) hydroxypropionate-hydroxybutyrate cycle and (5) dicarboxylate-hydroxybutyrate cycle, and (6) reductive acetyl-CoA pathway in methanogenic bacteria.

## Glycolysis (Embden-Meyerhof pathway), glucose => pyruvate (module M00001, complete in this genome)
Step 1: alpha-D-Glucose => alpha-D-Glucose 6-phosphate. ATP + alpha-D-Glucose <=> ADP + alpha-D-Glucose 6-phosphate (R01786, EC 2.7.1.2). Catalysed by glucokinase: JNE38_03685, JNE38_14255, JNE38_14305, JNE38_23980.
Step 2: alpha-D-Glucose 6-phosphate <=> D-Fructose 6-phosphate (R13199, EC 5.3.1.9). Catalysed by glucose-6-phosphate isomerase: JNE38_04305; glucose/mannose-6-phosphate isomerase: JNE38_23990.
Step 3: D-Fructose 6-phosphate => D-Fructose 1,6-bisphosphate. ATP + D-Fructose 6-phosphate <=> ADP + D-Fructose 1,6-bisphosphate (R00756, EC 2.7.1.11). Catalysed by 6-phosphofructokinase 1: pfkA (JNE38_07360).
Step 4: D-Fructose 1,6-bisphosphate <=> Glycerone phosphate + D-Glyceraldehyde 3-phosphate (R01068, EC 4.1.2.13). Catalysed by fructose-bisphosphate aldolase, class II: fba (JNE38_28955).
Step 5: Glycerone phosphate <=> D-Glyceraldehyde 3-phosphate. D-Glyceraldehyde 3-phosphate <=> Glycerone phosphate (R01015, EC 5.3.1.1). Catalysed by triosephosphate isomerase (TIM): JNE38_27875.
Step 6: D-Glyceraldehyde 3-phosphate <=> 3-Phospho-D-glyceroyl phosphate. D-Glyceraldehyde 3-phosphate + Orthophosphate + NAD+ <=> 3-Phospho-D-glyceroyl phosphate + NADH + H+ (R01061, EC 1.2.1.12, 1.2.1.59). Catalysed by glyceraldehyde 3-phosphate dehydrogenase (phosphorylating): gap (JNE38_27885); glyceraldehyde-3-phosphate dehydrogenase (NAD(P)+) (phosphorylating): JNE38_07500. Alternatively: D-Glyceraldehyde 3-phosphate + Orthophosphate + NADP+ <=> 3-Phospho-D-glyceroyl phosphate + NADPH + H+ (R01063, EC 1.2.1.59). Catalysed by glyceraldehyde-3-phosphate dehydrogenase (NAD(P)+) (phosphorylating): JNE38_07500.
Step 7: 3-Phospho-D-glyceroyl phosphate <=> 3-Phospho-D-glycerate. ATP + 3-Phospho-D-glycerate <=> ADP + 3-Phospho-D-glyceroyl phosphate (R01512, EC 2.7.2.3). Catalysed by phosphoglycerate kinase: JNE38_27880.
Step 8: 3-Phospho-D-glycerate <=> 2-Phospho-D-glycerate. 2-Phospho-D-glycerate <=> 3-Phospho-D-glycerate (R01518, EC 5.4.2.11, 5.4.2.12). Catalysed by 2,3-bisphosphoglycerate-dependent phosphoglycerate mutase: JNE38_04635, JNE38_10780; 2,3-bisphosphoglycerate-independent phosphoglycerate mutase: JNE38_27870; 2,3-bisphosphoglycerate-dependent phosphoglycerate mutase: JNE38_21620.
Step 9: 2-Phospho-D-glycerate <=> Phosphoenolpyruvate. 2-Phospho-D-glycerate <=> Phosphoenolpyruvate + H2O (R00658, EC 4.2.1.11). Catalysed by enolase 1/2/3: eno (JNE38_27865).
Step 10: Phosphoenolpyruvate => Pyruvate. ATP + Pyruvate <=> ADP + Phosphoenolpyruvate (R00200, EC 2.7.1.40). Catalysed by pyruvate kinase: pyk (JNE38_07365).

## Citrate cycle (TCA cycle, Krebs cycle) (module M00009, complete in this genome)
Step 1: Acetyl-CoA + Oxaloacetate <=> Citrate. Citrate + CoA <=> Acetyl-CoA + H2O + Oxaloacetate (R00351, EC 2.3.3.1, 2.3.3.5). Catalysed by citrate synthase: JNE38_02485, citZ (JNE38_07395), JNE38_14125.
Step 2: Citrate => Isocitrate. Citrate <=> cis-Aconitate + H2O (R01325, EC 4.2.1.3). Catalysed by aconitate hydratase: acnA (JNE38_21880). Then: Isocitrate <=> cis-Aconitate + H2O (R01900, EC 4.2.1.3). Catalysed by aconitate hydratase: acnA. Alternatively: Citrate <=> Isocitrate (R01324, EC 4.2.1.3). Catalysed by aconitate hydratase: acnA.
Step 3: Isocitrate => 2-Oxoglutarate. Isocitrate + NADP+ <=> Oxalosuccinate + NADPH + H+ (R01899, EC 1.1.1.42). Catalysed by isocitrate dehydrogenase: icd (JNE38_07400). Then: Oxalosuccinate <=> 2-Oxoglutarate + CO2 (R00268, EC 1.1.1.42). Catalysed by isocitrate dehydrogenase: icd. Alternatively: Isocitrate + NADP+ <=> 2-Oxoglutarate + CO2 + NADPH + H+ (R00267, EC 1.1.1.42). Catalysed by isocitrate dehydrogenase: icd.
Step 4: 2-Oxoglutarate + Enzyme N6-(lipoyl)lysine => [Dihydrolipoyllysine-residue succinyltransferase] S-succinyldihydrolipoyllysine. Reaction R00621 then R03316 or R01700.
Step 5: [Dihydrolipoyllysine-residue succinyltransferase] S-succinyldihydrolipoyllysine => Succinyl-CoA + Enzyme N6-(dihydrolipoyl)lysine. Reaction R02570.
Step 6: Enzyme N6-(dihydrolipoyl)lysine => Enzyme N6-(lipoyl)lysine. Enzyme N6-(dihydrolipoyl)lysine + NAD+ <=> Enzyme N6-(lipoyl)lysine + NADH + H+ (R07618, EC 1.8.1.4). Catalysed by dihydrolipoyl dehydrogenase: lpdA (JNE38_12255), lpdA (JNE38_14460), lpdA (JNE38_14605), lpdA (JNE38_17245).
* Alternative to steps 4-5: 2-Oxoglutarate <=> Succinyl-CoA. 2 Reduced ferredoxin + Succinyl-CoA + CO2 + 2 H+ <=> 2 Oxidized ferredoxin + 2-Oxoglutarate + CoA (R01197, EC 1.2.7.11, 1.2.7.3). Catalysed by 2-oxoglutarate/2-oxoacid ferredoxin oxidoreductase subunit alpha: JNE38_17480; 2-oxoglutarate/2-oxoacid ferredoxin oxidoreductase subunit beta: JNE38_17475.
Step 7: Succinyl-CoA <=> Succinate. ATP + Succinate + CoA <=> ADP + Orthophosphate + Succinyl-CoA (R00405, EC 6.2.1.5). Catalysed by succinyl-CoA synthetase alpha subunit: sucD (JNE38_17990); succinyl-CoA synthetase beta subunit: sucC (JNE38_17995). Alternatively: Succinyl-CoA + Acetate <=> Acetyl-CoA + Succinate (R10343, EC 2.8.3.18). Catalysed by succinyl-CoA:acetate CoA-transferase: JNE38_02090.
Step 8: Succinate <=> Fumarate. Quinone + Succinate <=> Hydroquinone + Fumarate (R02164, EC 1.3.5.1). Catalysed by succinate dehydrogenase flavoprotein subunit: sdhA (JNE38_07830), sdhA (JNE38_09270); succinate dehydrogenase iron-sulfur subunit: sdhB (JNE38_07835), sdhB (JNE38_09275); succinate dehydrogenase cytochrome b subunit: JNE38_09265.
Step 9: Fumarate <=> (S)-Malate. (S)-Malate <=> Fumarate + H2O (R01082, EC 4.2.1.2). Catalysed by fumarate hydratase, class I: JNE38_11400; fumarate hydratase subunit alpha: JNE38_07840; fumarate hydratase subunit beta: JNE38_07845; fumarate hydratase, class II: fumC (JNE38_29790).
Step 10: (S)-Malate => Oxaloacetate. (S)-Malate + NAD+ <=> Oxaloacetate + NADH + H+ (R00342, EC 1.1.1.37). Catalysed by malate dehydrogenase: mdh (JNE38_07405), mdh (JNE38_29405). Alternatively: (S)-Malate + Quinone <=> Oxaloacetate + Hydroquinone (R00361, EC 1.1.5.4). Catalysed by malate dehydrogenase (quinone): JNE38_27260.

## Pentose phosphate pathway, non-oxidative phase, fructose-6P => ribose-5P (module M00007, complete in this genome)
Step 1: D-Fructose 6-phosphate + D-Glyceraldehyde 3-phosphate <=> D-Erythrose 4-phosphate + D-Xylulose 5-phosphate (R01067, EC 2.2.1.1). Catalysed by transketolase: tkt (JNE38_22430).
Step 2: D-Erythrose 4-phosphate + D-Fructose 6-phosphate <=> Sedoheptulose 7-phosphate + D-Glyceraldehyde 3-phosphate. Sedoheptulose 7-phosphate + D-Glyceraldehyde 3-phosphate <=> D-Erythrose 4-phosphate + D-Fructose 6-phosphate (R08575, EC 2.2.1.2). Catalysed by transaldolase: fsa (JNE38_28950).
Step 3: Sedoheptulose 7-phosphate + D-Glyceraldehyde 3-phosphate <=> D-Ribose 5-phosphate + D-Xylulose 5-phosphate (R01641, EC 2.2.1.1). Catalysed by transketolase: tkt.
Step 4: D-Xylulose 5-phosphate <=> D-Ribulose 5-phosphate. D-Ribulose 5-phosphate <=> D-Xylulose 5-phosphate (R01529, EC 5.1.3.1). Catalysed by ribulose-phosphate 3-epimerase: JNE38_18855.
Step 5: D-Ribulose 5-phosphate <=> D-Ribose 5-phosphate. D-Ribose 5-phosphate <=> D-Ribulose 5-phosphate (R01056, EC 5.3.1.6). Catalysed by ribose 5-phosphate isomerase A: rpiA (JNE38_23610); ribose 5-phosphate isomerase B: JNE38_23280, rpiB (JNE38_28840).

## Glyoxylate cycle (module M00012, complete in this genome)
Step 1: Acetyl-CoA + Oxaloacetate <=> Citrate. Reaction R00351 (JNE38_02485, citZ, JNE38_14125), as in step 1 of module M00009.
Step 2: Citrate => cis-Aconitate. Reaction R01325 (acnA), as in step 2 of module M00009.
Step 3: cis-Aconitate => Isocitrate. Reaction R01900 (acnA), as in step 2 of module M00009.
Step 4: Isocitrate => Glyoxylate. Isocitrate <=> Succinate + Glyoxylate (R00479, EC 4.1.3.1). Catalysed by isocitrate/methylisocitrate lyase: aceA (JNE38_00255).
Step 5: Acetyl-CoA + Glyoxylate <=> (S)-Malate. (S)-Malate + CoA <=> Acetyl-CoA + H2O + Glyoxylate (R00472, EC 2.3.3.9). Catalysed by malate synthase: aceB (JNE38_00250), JNE38_14935.
Step 6: (S)-Malate <=> Oxaloacetate. Reaction R00342 (mdh), as in step 10 of module M00009.

## Glycine cleavage system (module M00621, complete in this genome)
Step 1: Glycine + Lipoylprotein <=> [Protein]-S8-aminomethyldihydrolipoyllysine + CO2 (R03425, EC 1.4.4.2). Catalysed by glycine cleavage system P protein (glycine dehydrogenase) subunit 1: gcvPA (JNE38_11930); glycine cleavage system P protein (glycine dehydrogenase) subunit 2: gcvPB (JNE38_11935).
Step 2: [Protein]-S8-aminomethyldihydrolipoyllysine + Tetrahydrofolate <=> Dihydrolipoylprotein + 5,10-Methylenetetrahydrofolate + Ammonia (R04125, EC 2.1.2.10). Catalysed by glycine cleavage system T protein (aminomethyltransferase): gcvT (JNE38_11925).
Step 3: Dihydrolipoylprotein => Lipoylprotein. Dihydrolipoylprotein + NAD+ <=> Lipoylprotein + NADH + H+ (R03815, EC 1.8.1.4). Catalysed by dihydrolipoyl dehydrogenase: lpdA.
Step 4: From the substrate of step 2: Glycine + Tetrahydrofolate => Ammonia + 5,10-Methylenetetrahydrofolate. Glycine + Tetrahydrofolate + NAD+ <=> 5,10-Methylenetetrahydrofolate + Ammonia + CO2 + NADH + H+ (R01221, EC 1.4.1.27). Catalysed by glycine cleavage system P protein (glycine dehydrogenase) subunit 1: gcvPA; glycine cleavage system P protein (glycine dehydrogenase) subunit 2: gcvPB; dihydrolipoyl dehydrogenase: lpdA; glycine cleavage system T protein (aminomethyltransferase): gcvT; glycine cleavage system H protein: gcvH (JNE38_26450).

## Cysteine biosynthesis, serine => cysteine (module M00021, complete in this genome)
Step 1: L-Serine => O-Acetyl-L-serine. L-Serine + Acetyl-CoA <=> O-Acetyl-L-serine + CoA (R00586, EC 2.3.1.30). Catalysed by serine O-acetyltransferase: cysE (JNE38_01305).
Step 2: O-Acetyl-L-serine + Hydrogen sulfide => L-Cysteine. O-Acetyl-L-serine + Hydrogen sulfide <=> L-Cysteine + Acetate (R00897, EC 2.5.1.47). Catalysed by cysteine synthase: cysK (JNE38_01140), cysK (JNE38_09380).

## Reductive pentose phosphate cycle (Calvin cycle) (module M00165, partly present)
Step 1: CO2 + D-Ribulose 1,5-bisphosphate => 3-Phospho-D-glycerate. Reaction R00024.
Step 2: 3-Phospho-D-glycerate <=> 3-Phospho-D-glyceroyl phosphate. Reaction R01512 (JNE38_27880), as in step 7 of module M00001.
Step 3: 3-Phospho-D-glyceroyl phosphate <=> D-Glyceraldehyde 3-phosphate. Reaction R01061 (gap, JNE38_07500), as in step 6 of module M00001. Alternatively: Reaction R01063 (JNE38_07500), as in step 6 of module M00001.
Step 4: D-Glyceraldehyde 3-phosphate <=> Glycerone phosphate. Reaction R01015 (JNE38_27875), as in step 5 of module M00001.
Step 5: D-Glyceraldehyde 3-phosphate + Glycerone phosphate <=> D-Fructose 1,6-bisphosphate. Reaction R01068 (fba), as in step 4 of module M00001.
Step 6: D-Fructose 1,6-bisphosphate => D-Fructose 6-phosphate. D-Fructose 1,6-bisphosphate + H2O <=> D-Fructose 6-phosphate + Orthophosphate (R00762, EC 3.1.3.11). Catalysed by fructose-1,6-bisphosphatase II: glpX (JNE38_25810), glpX (JNE38_28940).
Step 7: D-Fructose 6-phosphate + D-Glyceraldehyde 3-phosphate <=> D-Erythrose 4-phosphate + D-Xylulose 5-phosphate. Reaction R01067 (tkt), as in step 1 of module M00007.
Step 8: D-Erythrose 4-phosphate + Glycerone phosphate => Sedoheptulose 1,7-bisphosphate. Sedoheptulose 1,7-bisphosphate <=> Glycerone phosphate + D-Erythrose 4-phosphate (R01829, EC 4.1.2.13). Catalysed by fructose-bisphosphate aldolase, class II: fba.
Step 9: From the product of step 7: D-Erythrose 4-phosphate + D-Fructose 6-phosphate <=> Sedoheptulose 7-phosphate + D-Glyceraldehyde 3-phosphate. Reaction R08575 (fsa), as in step 2 of module M00007.
Step 10: From the product of step 8: Sedoheptulose 1,7-bisphosphate => Sedoheptulose 7-phosphate. Reaction R01845.
Step 11: Sedoheptulose 7-phosphate + D-Glyceraldehyde 3-phosphate <=> D-Ribose 5-phosphate + D-Xylulose 5-phosphate. Reaction R01641 (tkt), as in step 3 of module M00007.
Step 12: D-Ribose 5-phosphate <=> D-Ribulose 5-phosphate. Reaction R01056 (rpiA, JNE38_23280, rpiB), as in step 5 of module M00007.
Step 13: From the product of step 11: D-Xylulose 5-phosphate <=> D-Ribulose 5-phosphate. Reaction R01529 (JNE38_18855), as in step 4 of module M00007.
Step 14: D-Ribulose 5-phosphate => D-Ribulose 1,5-bisphosphate. Reaction R01523.

## Pentose phosphate pathway (Pentose phosphate cycle) (module M00004, partly present)
Step 1: beta-D-Glucose 6-phosphate => D-Glucono-1,5-lactone 6-phosphate. beta-D-Glucose 6-phosphate + NADP+ <=> D-Glucono-1,5-lactone 6-phosphate + NADPH + H+ (R02736, EC 1.1.1.363, 1.1.1.49). Catalysed by glucose-6-phosphate 1-dehydrogenase: JNE38_19075. Alternatively: beta-D-Glucose 6-phosphate + NAD+ <=> D-Glucono-1,5-lactone 6-phosphate + NADH + H+ (R10907, EC 1.1.1.363). Catalysed by glucose-6-phosphate 1-dehydrogenase: JNE38_19075.
Step 2: D-Glucono-1,5-lactone 6-phosphate => 6-Phospho-D-gluconate. Reaction R02035.
Step 3: 6-Phospho-D-gluconate => D-Ribulose 5-phosphate. 6-Phospho-D-gluconate + NADP+ <=> D-Ribulose 5-phosphate + CO2 + NADPH + H+ (R01528, EC 1.1.1.44). Catalysed by 6-phosphogluconate dehydrogenase: gnd (JNE38_07920), gnd (JNE38_19070). Alternatively: 6-Phospho-D-gluconate + NAD+ <=> D-Ribulose 5-phosphate + CO2 + NADH + H+ (R10221, EC 1.1.1.343). Catalysed by 6-phosphogluconate dehydrogenase: gnd.
Step 4: D-Ribulose 5-phosphate <=> D-Xylulose 5-phosphate. Reaction R01529 (JNE38_18855), as in step 4 of module M00007.
Step 5: From the product of step 3: D-Ribulose 5-phosphate <=> D-Ribose 5-phosphate. Reaction R01056 (rpiA, JNE38_23280, rpiB), as in step 5 of module M00007.
Step 6: D-Ribose 5-phosphate + D-Xylulose 5-phosphate <=> Sedoheptulose 7-phosphate + D-Glyceraldehyde 3-phosphate. Reaction R01641 (tkt), as in step 3 of module M00007.
Step 7: Sedoheptulose 7-phosphate + D-Glyceraldehyde 3-phosphate <=> D-Erythrose 4-phosphate + D-Fructose 6-phosphate. Reaction R08575 (fsa), as in step 2 of module M00007.
Step 8: D-Erythrose 4-phosphate + D-Xylulose 5-phosphate <=> D-Fructose 6-phosphate + D-Glyceraldehyde 3-phosphate. Reaction R01067 (tkt), as in step 1 of module M00007.
Step 9: D-Fructose 6-phosphate <=> alpha-D-Glucose 6-phosphate. Reaction R13199 (JNE38_04305, JNE38_23990), as in step 2 of module M00001.
Step 10: alpha-D-Glucose 6-phosphate <=> beta-D-Glucose 6-phosphate (R02739, EC 5.3.1.9). Catalysed by glucose-6-phosphate isomerase: JNE38_04305; glucose/mannose-6-phosphate isomerase: JNE38_23990.

## Reductive citrate cycle (Arnon-Buchanan cycle) (module M00173, partly present)
Step 1: Acetyl-CoA <=> Pyruvate. 2 Reduced ferredoxin + Acetyl-CoA + CO2 + 2 H+ <=> 2 Oxidized ferredoxin + Pyruvate + CoA (R01196, EC 1.2.7.11). Catalysed by 2-oxoglutarate/2-oxoacid ferredoxin oxidoreductase subunit alpha: JNE38_17480; 2-oxoglutarate/2-oxoacid ferredoxin oxidoreductase subunit beta: JNE38_17475.
Step 2: Pyruvate => Phosphoenolpyruvate. ATP + Pyruvate + H2O <=> AMP + Phosphoenolpyruvate + Orthophosphate (R00199, EC 2.7.9.2). Catalysed by pyruvate, water dikinase: JNE38_23540.
Step 3: Phosphoenolpyruvate => Oxaloacetate. Reaction R00345.
* Alternative to steps 2-3: Pyruvate => Oxaloacetate. ATP + Pyruvate + HCO3- <=> ADP + Orthophosphate + Oxaloacetate (R00344, EC 6.4.1.1). Catalysed by pyruvate carboxylase: pyc (JNE38_21270).
Step 4: Oxaloacetate <=> (S)-Malate. Reaction R00342 (mdh), as in step 10 of module M00009.
Step 5: (S)-Malate <=> Fumarate. Reaction R01082 (JNE38_11400, JNE38_07840, JNE38_07845, fumC), as in step 9 of module M00009.
Step 6: Fumarate <=> Succinate. Reaction R02164 (sdhA, sdhB, JNE38_09265), as in step 8 of module M00009.
Step 7: Succinate <=> Succinyl-CoA. Reaction R00405 (sucD, sucC), as in step 7 of module M00009.
Step 8: Succinyl-CoA <=> 2-Oxoglutarate. Reaction R01197 (JNE38_17480, JNE38_17475), as in the alternative to steps 4-5 of module M00009.
Step 9: 2-Oxoglutarate <=> Isocitrate. Reaction R00267 (icd), as in step 3 of module M00009.
Step 10: Isocitrate => cis-Aconitate. Reaction R01900 (acnA), as in step 2 of module M00009.
Step 11: cis-Aconitate => Citrate. Reaction R01325 (acnA), as in step 2 of module M00009.
Step 12: Citrate => (3S)-Citryl-CoA. Reaction R01322.
Step 13: (3S)-Citryl-CoA => Oxaloacetate + Acetyl-CoA. Reaction R00354.

## Semi-phosphorylative Entner-Doudoroff pathway, gluconate => glycerate-3P (module M00308, partly present)
Step 1: D-Gluconic acid => 2-Dehydro-3-deoxy-D-gluconate. Reaction R01538.
Step 2: 2-Dehydro-3-deoxy-D-gluconate => 2-Dehydro-3-deoxy-6-phospho-D-gluconate. ATP + 2-Dehydro-3-deoxy-D-gluconate <=> ADP + 2-Dehydro-3-deoxy-6-phospho-D-gluconate (R01541, EC 2.7.1.45). Catalysed by 2-dehydro-3-deoxygluconokinase: JNE38_24890.
Step 3: 2-Dehydro-3-deoxy-6-phospho-D-gluconate <=> D-Glyceraldehyde 3-phosphate + Pyruvate (R05605, EC 4.1.2.14). Catalysed by 2-dehydro-3-deoxyphosphogluconate aldolase / (4S)-4-hydroxy-2-oxoglutarate aldolase: JNE38_24885.
Step 4: D-Glyceraldehyde 3-phosphate <=> 3-Phospho-D-glyceroyl phosphate. Reaction R01061 (gap, JNE38_07500), as in step 6 of module M00001. Alternatively: Reaction R01063 (JNE38_07500), as in step 6 of module M00001.
Step 5: 3-Phospho-D-glyceroyl phosphate <=> 3-Phospho-D-glycerate. Reaction R01512 (JNE38_27880), as in step 7 of module M00001.

## Propanoyl-CoA metabolism, propanoyl-CoA => succinyl-CoA (module M00741, partly present)
Step 1: Propanoyl-CoA => (S)-Methylmalonyl-CoA. ATP + Propanoyl-CoA + HCO3- <=> ADP + Orthophosphate + (S)-Methylmalonyl-CoA (R01859, EC 6.4.1.3). Catalysed by propionyl-CoA carboxylase beta subunit: JNE38_14085.
Step 2: (S)-Methylmalonyl-CoA => (R)-Methylmalonyl-CoA. (R)-Methylmalonyl-CoA <=> (S)-Methylmalonyl-CoA (R02765, EC 5.1.99.1). Catalysed by methylmalonyl-CoA/ethylmalonyl-CoA epimerase: mce (JNE38_12280).
Step 3: (R)-Methylmalonyl-CoA <=> Succinyl-CoA (R00833, EC 5.4.99.2). Catalysed by methylmalonyl-CoA mutase: JNE38_14070, scpA (JNE38_14075).

## Serine biosynthesis, glycerate-3P => serine (module M00020, partly present)
Step 1: 3-Phospho-D-glycerate => 3-Phosphonooxypyruvate. 3-Phospho-D-glycerate + NAD+ <=> 3-Phosphonooxypyruvate + NADH + H+ (R01513, EC 1.1.1.95). Catalysed by D-3-phosphoglycerate dehydrogenase / 2-oxoglutarate reductase: JNE38_12530, JNE38_24920.
Step 2: 3-Phosphonooxypyruvate => O-Phospho-L-serine. Reaction R04173.
Step 3: O-Phospho-L-serine => L-Serine. O-Phospho-L-serine + H2O <=> L-Serine + Orthophosphate (R00582, EC 3.1.3.3). Catalysed by phosphoserine phosphatase: JNE38_20465.

## Further reactions
* Acetyl-CoA => Malonyl-CoA. ATP + Acetyl-CoA + HCO3- <=> ADP + Orthophosphate + Malonyl-CoA (R00742, EC 6.4.1.2). Catalysed by acetyl-CoA carboxylase, biotin carboxylase subunit: accC (JNE38_12090), accC (JNE38_14095), JNE38_19585, JNE38_20490; acetyl-CoA carboxylase carboxyl transferase subunit alpha: accA (JNE38_07355); acetyl-CoA carboxylase carboxyl transferase subunit beta: JNE38_07350; acetyl-CoA carboxylase biotin carboxyl carrier protein: accB (JNE38_12085), accB (JNE38_14065), JNE38_14090, JNE38_19580, JNE38_20495, JNE38_27625.
* 3-Hydroxypropionyl-CoA => Propenoyl-CoA. 3-Hydroxypropionyl-CoA <=> Propenoyl-CoA + H2O (R03045, EC 4.2.1.116). Catalysed by 3-hydroxypropionyl-coenzyme A dehydratase: JNE38_19600.
* Crotonoyl-CoA <=> (S)-3-Hydroxybutanoyl-CoA. (S)-3-Hydroxybutanoyl-CoA <=> Crotonoyl-CoA + H2O (R03026, EC 4.2.1.150). Catalysed by short-chain-enoyl-CoA hydratase: JNE38_19570.
* (S)-3-Hydroxybutanoyl-CoA <=> Acetoacetyl-CoA. (S)-3-Hydroxybutanoyl-CoA + NAD+ <=> Acetoacetyl-CoA + NADH + H+ (R01975, EC 1.1.1.35). Catalysed by 3-hydroxyacyl-CoA dehydrogenase: JNE38_26630.
* Acetoacetyl-CoA <=> Acetyl-CoA. 2 Acetyl-CoA <=> CoA + Acetoacetyl-CoA (R00238, EC 2.3.1.9). Catalysed by acetyl-CoA C-acetyltransferase: JNE38_09180, JNE38_16355, JNE38_27080, JNE38_28770, JNE38_29005.
* Acetoacetyl-CoA <=> (R)-3-Hydroxybutanoyl-CoA. (R)-3-Hydroxybutanoyl-CoA + NADP+ <=> Acetoacetyl-CoA + NADPH + H+ (R01977, EC 1.1.1.36). Catalysed by acetoacetyl-CoA reductase: fabG (JNE38_08270).
* (2S)-Ethylmalonyl-CoA <=> (2R)-Ethylmalonyl-CoA (R09979, EC 5.1.99.1). Catalysed by methylmalonyl-CoA/ethylmalonyl-CoA epimerase: mce.
* Hydrogen peroxide => Oxygen. 2 Hydrogen peroxide <=> Oxygen + 2 H2O (R00009, EC 1.11.1.6). Catalysed by catalase: JNE38_15495.
* Glycine => L-Serine. 5,10-Methylenetetrahydrofolate + Glycine + H2O <=> Tetrahydrofolate + L-Serine (R00945, EC 2.1.2.1). Catalysed by glycine hydroxymethyltransferase: JNE38_28830.
* (S)-Malate <=> Pyruvate. (S)-Malate + NAD+ <=> Pyruvate + CO2 + NADH + H+ (R00214, EC 1.1.1.38). Catalysed by malate dehydrogenase (oxaloacetate-decarboxylating): JNE38_07335.
* Acetyl phosphate <=> Acetyl-CoA. Acetyl-CoA + Orthophosphate <=> CoA + Acetyl phosphate (R00230, EC 2.3.1.8). Catalysed by putative phosphotransacetylase: JNE38_24230, pduL (JNE38_29455).
* Acetate => Acetyl-CoA. ATP + Acetate + CoA <=> AMP + Diphosphate + Acetyl-CoA (R00235, EC 6.2.1.1). Catalysed by acetyl-CoA synthetase: acsA (JNE38_11150), JNE38_13365, JNE38_25975.
* Formate + Tetrahydrofolate => 10-Formyltetrahydrofolate. Tetrahydrofolate + Formate + ATP <=> ADP + Orthophosphate + 10-Formyltetrahydrofolate (R00943, EC 6.3.4.3). Catalysed by formate--tetrahydrofolate ligase: JNE38_29615.
* 10-Formyltetrahydrofolate => 5,10-Methenyltetrahydrofolate. 5,10-Methenyltetrahydrofolate + H2O <=> 10-Formyltetrahydrofolate + H+ (R01655, EC 3.5.4.9). Catalysed by methylenetetrahydrofolate dehydrogenase (NADP+) / methenyltetrahydrofolate cyclohydrolase: folD (JNE38_12120).
* 5,10-Methenyltetrahydrofolate => 5,10-Methylenetetrahydrofolate. 5,10-Methylenetetrahydrofolate + NADP+ <=> 5,10-Methenyltetrahydrofolate + NADPH (R01220, EC 1.5.1.5). Catalysed by methylenetetrahydrofolate dehydrogenase (NADP+) / methenyltetrahydrofolate cyclohydrolase: folD.
* Propanoyl-CoA => Propenoyl-CoA. Electron-transferring flavoprotein + Propanoyl-CoA <=> Reduced electron-transferring flavoprotein + Propenoyl-CoA (R04432, EC 1.3.8.1). Catalysed by butyryl-CoA dehydrogenase: JNE38_28990.
* 3-Oxopropanoate => Acetyl-CoA. 3-Oxopropanoate + CoA + NAD+ <=> Acetyl-CoA + CO2 + NADH + H+ (R00705, EC 1.2.1.18, 1.2.1.27). Catalysed by malonate-semialdehyde dehydrogenase (acetylating) / methylmalonate-semialdehyde dehydrogenase: JNE38_16975.
* 3-Oxopropanoate => Acetyl-CoA. 3-Oxopropanoate + CoA + NADP+ <=> Acetyl-CoA + CO2 + NADPH + H+ (R00706, EC 1.2.1.18). Catalysed by malonate-semialdehyde dehydrogenase (acetylating) / methylmalonate-semialdehyde dehydrogenase: JNE38_16975.
* Oxaloacetate => Phosphoenolpyruvate. ATP + Oxaloacetate <=> ADP + Phosphoenolpyruvate + CO2 (R00341, EC 4.1.1.49). Catalysed by phosphoenolpyruvate carboxykinase (ATP): pckA (JNE38_26420).
* D-Ribose 5-phosphate <=> 5-Phospho-alpha-D-ribose 1-diphosphate. ATP + D-Ribose 5-phosphate <=> AMP + 5-Phospho-alpha-D-ribose 1-diphosphate (R01049, EC 2.7.6.1). Catalysed by ribose-phosphate pyrophosphokinase: JNE38_00710.
* (Z)-But-2-ene-1,2,3-tricarboxylate <=> (2S,3R)-3-Hydroxybutane-1,2,3-tricarboxylate. (2S,3R)-3-Hydroxybutane-1,2,3-tricarboxylate <=> (Z)-But-2-ene-1,2,3-tricarboxylate + H2O (R04425, EC 4.2.1.99). Catalysed by aconitate hydratase A / 2-methylisocitrate dehydratase: acnA.
* D-Glyceraldehyde => D-Glycerate. D-Glyceraldehyde + H2O + Oxidized ferredoxin <=> D-Glycerate + H+ + Reduced ferredoxin (R08571, EC 1.2.7.5). Catalysed by aldehyde:ferredoxin oxidoreductase: JNE38_08805.
* Pyruvate => Acetyl-CoA. Pyruvate + CoA + NAD+ <=> Acetyl-CoA + CO2 + NADH + H+ (R00209, EC 1.2.1.104). Catalysed by pyruvate dehydrogenase E1 component subunit alpha: pdhA (JNE38_17260); pyruvate dehydrogenase E1 component subunit beta: JNE38_17255; dihydrolipoyl dehydrogenase: lpdA; pyruvate dehydrogenase E2 component (dihydrolipoyllysine-residue acetyltransferase): JNE38_14600, JNE38_17250.
* Butanoyl-CoA => Crotonoyl-CoA. Butanoyl-CoA + FAD <=> FADH2 + Crotonoyl-CoA (R01175, EC 1.3.8.1). Catalysed by butyryl-CoA dehydrogenase: JNE38_28990.
* (S)-3-Hydroxybutanoyl-CoA <=> Acetoacetyl-CoA. (S)-3-Hydroxybutanoyl-CoA + NADP+ <=> Acetoacetyl-CoA + NADPH + H+ (R01976, EC 1.1.1.157). Catalysed by 3-hydroxybutyryl-CoA dehydrogenase: JNE38_06230, JNE38_27085, JNE38_27090, JNE38_29000.
* 2-Oxoglutarate => Succinyl-CoA. 2-Oxoglutarate + CoA + NAD+ <=> Succinyl-CoA + CO2 + NADH + H+ (R08549, EC 1.2.1.105). Catalysed by dihydrolipoyl dehydrogenase: lpdA.
* alpha-D-Glucose 6-phosphate <=> beta-D-Fructose 6-phosphate (R02740, EC 5.3.1.9). Catalysed by glucose-6-phosphate isomerase: JNE38_04305; glucose/mannose-6-phosphate isomerase: JNE38_23990.
* L-Serine => Ammonia + Pyruvate. L-Serine <=> Pyruvate + Ammonia (R00220, EC 4.3.1.17, 4.3.1.19). Catalysed by L-serine dehydratase: JNE38_15805, sdaAA (JNE38_18780), sdaAB (JNE38_18785); threonine dehydratase: ilvA (JNE38_04695), JNE38_19015, JNE38_24570.
* Ammonia => Carbamoyl phosphate. ATP + Ammonia + HCO3- <=> ADP + Carbamoyl phosphate + H2O (R00150, EC 2.7.2.2). Catalysed by carbamate kinase: arcC (JNE38_23385).
* D-Gluconic acid => 6-Phospho-D-gluconate. ATP + D-Gluconic acid <=> ADP + 6-Phospho-D-gluconate (R01737, EC 2.7.1.12). Catalysed by gluconokinase: JNE38_07910.

## Modules complete in this genome
* Cysteine biosynthesis, serine => cysteine (M00021)
* Citrate cycle, first carbon oxidation, oxaloacetate => 2-oxoglutarate (M00010)
* Citrate cycle, second carbon oxidation, 2-oxoglutarate => oxaloacetate (M00011)
* Glyoxylate cycle (M00012)
* Glycolysis, core module involving three-carbon compounds (M00002)
* PRPP biosynthesis, ribose-5P => PRPP (M00005)
* Glycolysis (Embden-Meyerhof pathway), glucose => pyruvate (M00001)
* Pentose phosphate pathway, non-oxidative phase, fructose-6P => ribose-5P (M00007)
* Citrate cycle (TCA cycle, Krebs cycle) (M00009)
* Glycine cleavage system (M00621)
* Pyruvate oxidation, pyruvate => acetyl-CoA (M00307)
